Nicotinate and nicotinamide metabolism - Francisella sp. LA112445
KEGG pathway frl00760
Organism: Francisella sp. LA112445 (Prokaryotes > Bacteria > other Gammaproteobacteria > Francisella)
Derived from the reference map by orthology, which does not show that the pathway is active here.
Class: Metabolism > Metabolism of cofactors and vitamins

[NAD biosynthesis, aspartate => quinolinate => NAD (module M00115, partly present)]
Step 1: L-Aspartate => Iminoaspartate. L-Aspartate + Oxygen <=> Iminoaspartate + Hydrogen peroxide (R00481, EC 1.4.3.16). Catalysed by L-aspartate oxidase: nadB (FIP56_06375).
Step 2: Iminoaspartate => Quinolinate. Quinolinate + 2 H2O + Orthophosphate <=> Iminoaspartate + Glycerone phosphate (R04292, EC 2.5.1.72). Catalysed by quinolinate synthase: nadA (FIP56_06385).
Step 3: Quinolinate => Nicotinate D-ribonucleotide. Nicotinate D-ribonucleotide + Diphosphate + CO2 <=> Quinolinate + 5-Phospho-alpha-D-ribose 1-diphosphate (R03348, EC 2.4.2.19). Catalysed by nicotinate-nucleotide pyrophosphorylase (carboxylating): nadC (FIP56_06380).
Step 4: Nicotinate D-ribonucleotide <=> Deamino-NAD+. ATP + Nicotinate D-ribonucleotide <=> Diphosphate + Deamino-NAD+ (R03005, EC 2.7.7.1). Catalysed by bifunctional NMN adenylyltransferase/nudix hydrolase: FIP56_08435.
Step 5: Deamino-NAD+ => NAD+. ATP + Deamino-NAD+ + Ammonia <=> AMP + Diphosphate + NAD+ (R00189, EC 6.3.1.5). Catalysed by NAD+ synthase: nadE (FIP56_03745).

[Further reactions]
- Succinate semialdehyde => Succinate. Succinate semialdehyde + NAD+ + H2O <=> Succinate + NADH + H+ (R00713, EC 1.2.1.16). Catalysed by succinate-semialdehyde dehydrogenase / glutarate-semialdehyde dehydrogenase: FIP56_00585.
- Succinate semialdehyde => Succinate. Succinate semialdehyde + NADP+ + H2O <=> Succinate + NADPH + H+ (R00714, EC 1.2.1.16, 1.2.1.79). Catalysed by succinate-semialdehyde dehydrogenase / glutarate-semialdehyde dehydrogenase: FIP56_00585.
- Nicotinate D-ribonucleotide <=> Nicotinate. Nicotinate D-ribonucleotide + Diphosphate + ADP + Orthophosphate <=> Nicotinate + 5-Phospho-alpha-D-ribose 1-diphosphate + ATP + H2O + H+ (R01724, EC 6.3.4.21). Catalysed by nicotinate phosphoribosyltransferase: FIP56_03750.
- Nicotinate D-ribonucleoside <=> Nicotinate. Nicotinate D-ribonucleoside + Orthophosphate <=> Nicotinate + alpha-D-Ribose 1-phosphate + H+ (R02295, EC 2.4.2.1). Catalysed by purine-nucleoside phosphorylase: deoD (FIP56_05850).
- Nicotinamide D-ribonucleotide <=> NAD+. ATP + Nicotinamide D-ribonucleotide <=> Diphosphate + NAD+ (R00137, EC 2.7.7.1). Catalysed by bifunctional NMN adenylyltransferase/nudix hydrolase: FIP56_08435.
- NAD+ => NADP+. ATP + NAD+ <=> ADP + NADP+ (R00104, EC 2.7.1.23). Catalysed by NAD+ kinase: FIP56_07915.
- NAD+ <=> NADP+. NADPH + NAD+ <=> NADP+ + NADH (R00112, EC 1.6.1.1). Catalysed by NAD(P) transhydrogenase: FIP56_04600.
- Nicotinamide D-ribonucleotide <=> Nicotinamide. Nicotinamide D-ribonucleotide + Diphosphate <=> Nicotinamide + 5-Phospho-alpha-D-ribose 1-diphosphate (R01271, EC 2.4.2.12). Catalysed by nicotinamide phosphoribosyltransferase: FIP56_02645.
- Nicotinamide-beta-riboside <=> Nicotinamide. Nicotinamide-beta-riboside + Orthophosphate <=> Nicotinamide + alpha-D-Ribose 1-phosphate (R02294, EC 2.4.2.1). Catalysed by purine-nucleoside phosphorylase: deoD.
